One subsystem of ModelinRefCondition_gmp (SystemsBioinformatics/cbmpy), a genome-scale metabolic model of an organism or community that the file does not name: 3 reactions.
The model file names no subsystems; reactions are grouped by the subsystem or pathway that their identifiers have in BiGG, VMH, KEGG or MetaCyc, so a group may be only a fragment of its pathway.

1. acid phosphatase (FMN), EC 3.1.3.102, 3.1.3.2
   H2O + FMN => Phosphate + Riboflavin  (cytosol)

2. GTP cyclohydrolase II
   3 H2O + GTP => 2 H+ + Diphosphate + Formate + 2,5-Diamino-6-hydroxy-4-(5'-phosphoribosylamino)-pyrimidine  (cytosol)

3. diaminohydroxyphosphoribosylaminopyrimidine deaminase
   H+ + H2O + 2,5-Diamino-6-hydroxy-4-(5'-phosphoribosylamino)-pyrimidine => Ammonium + 5-Amino-6-(5'-phosphoribosylamino)uracil  (cytosol)

Subsystem: Riboflavin metabolism